282402.5 (emmamglass/ProbioticsAndWomensHealth): Glyoxylate and dicarboxylate metabolism
Organism: Prevotella multiformis
6 reactions and 11 genes.
The model file names no subsystems; reactions are grouped by the subsystem or pathway that their identifiers have in BiGG, VMH, KEGG or MetaCyc, so a group may be only a fragment of its pathway.
Identifiers like pdn:HMPREF9137_1930 are KEGG genes, often of other species, which seem to stand in for this genome's matching genes.

1. Phosphoglycolate Phosphatase, Glyoxysomal, EC 3.1.3.18
   2-Phosphoglycolate + H2O → Glycolate + Phosphate  (cytosol)
   Genes: pdn:HMPREF9137_1930 or pdn:HMPREF9137_0101

2. Glycolate dehydrogenase (NAD), EC 1.1.1.26, 1.1.1.29, 1.1.99.14
   NAD + Glycolate ⇌ Glyoxalate + NADH + H+  (cytosol)
   Genes: pdn:HMPREF9137_1962

3. 3-Oxalomalate Glyoxylate-Lyase (Oxaloacetate-Forming), EC 4.1.3.13
   3-Oxalomalate ⇌ Oxaloacetate + Glyoxalate  (cytosol)

4. (S)-2-Hydroxy-Acid Oxidase, EC 1.1.3.15
   O2 + Glycolate → H2O2 + Glyoxalate  (cytosol)
   Genes: pts:CUJ90_08680 or tpz:Tph_c10360

5. Aminomethyltransferase, EC 1.4.4.2, 1.8.1.4, 2.1.2.10
   Glycine + NAD + Tetrahydrofolate ⇌ 5-10-Methylenetetrahydrofolate + NADH + CO2 + NH3  (cytosol)
   Genes: pdn:HMPREF9137_2192 or pdn:HMPREF9137_2189 or pdn:HMPREF9137_2190 or pdn:HMPREF9137_2191 or pdn:HMPREF9137_2193

6. Oxalate Decarboxylase, EC 4.1.1.2
   Oxalate + H+ → CO2 + Formate  (cytosol)
   Genes: msao:MYCSP_22205